iCN718 strain model 470.2122: Aminophosphonate metabolism
Organism: Acinetobacter baumannii strain 470.2122
3 reactions and 5 genes.

- 2-Aminoethylphosphonate + Pyruvate ⇌ Phosphonoacetaldehyde + L-Alanine in the cytosol. 2 aminoethylphosphonate pyruvate transaminase (EC 2.6.1.37), encoded by ABAYE2318.
- Phosphonoacetaldehyde + H2O ⇌ Acetaldehyde + Phosphate in the cytosol. Phosphonoacetaldehyde hydrolase (EC 3.11.1.1), encoded by ABAYE2317.
- 2-Aminoethylphosphonate + N-acylsphingosine ⇌ CMP C9H12N3O8P + Ceramide 1-phosphate(2-) in the cytosol. CERMT, encoded by ABAYE1103 or ABAYE3258 or ABAYE3750.